One subsystem of 644 (emmaatlls/git_repository_emma), a genome-scale metabolic model of an organism or community that the file does not name: 4 reactions and 5 genes.
The model file names no subsystems; reactions are grouped by the subsystem or pathway that their identifiers have in BiGG, VMH, KEGG or MetaCyc, so a group may be only a fragment of its pathway.

1. 2-oxoglutarate synthase (rev), EC 1.2.7.3
   2-Oxoglutarate + CoA + Oxidized ferredoxin → H+ + CO2 + Reduced ferredoxin + Succinyl-CoA  (cytosol)
   Genes: JMCDPC_04618

2. Pyruvate carboxylase, EC 6.4.1.1
   ATP + Bicarbonate + Pyruvate → ADP + H+ + Oxaloacetate + Phosphate  (cytosol)
   Genes: JMCDPC_00839

3. Pyruvate dehydrogenase (dihydrolipoamide dehydrogenase) reversible, EC 1.8.1.4
   Dihydrolipoamide + NAD+ → H+ + Lipoamide + NADH  (cytosol)
   Genes: JMCDPC_02779 or JMCDPC_03221

4. Oxoglutarate dehydrogenase (lipoamide), EC 1.2.4.2
   2-Oxoglutarate + H+ + Lipoamide ⇌ CO2 + S Succinyldihydrolipoamide  (cytosol)
   Genes: JMCDPC_03223

Subsystem: TCA cycle